One subsystem of faecalibacterium_taiwanense (brovolia/bacmodel), a genome-scale metabolic model of Faecalibacterium taiwanense: 42 reactions and 3 genes.

1. ATP:D-glucose 6-phosphotransferase, EC 2.7.1.1, 2.7.1.2
   D-Glucose + ATP => H+ + ADP + D-glucose-6-phosphate  (cytosol)
   Genes: scaffold4_size319973_18

2. alpha-D-Glucose 1-phosphate 1,6-phosphomutase, EC 5.4.2.2
   Glucose-1-phosphate <=> D-glucose-6-phosphate  (cytosol)
   Genes: scaffold2_size492260_259

3. ITP:D-glucose 6-phosphotransferase, EC 2.7.1.1, 2.7.1.2
   D-Glucose + ITP => H+ + D-glucose-6-phosphate + IDP  (cytosol)
   Genes: scaffold4_size319973_18

4. ATP:D-fructose 6-phosphotransferase, EC 2.7.1.1, 2.7.1.2
   ATP + D-Fructose => H+ + ADP + D-fructose-6-phosphate  (cytosol)
   Genes: scaffold4_size319973_18

5. ITP:D-fructose 6-phosphotransferase, EC 2.7.1.1, 2.7.1.2
   ITP + D-Fructose => H+ + IDP + D-fructose-6-phosphate  (cytosol)
   Genes: scaffold4_size319973_18

6. D-Ribose 1,5-phosphomutase, EC 5.4.2.7
   Ribose 1-phosphate <=> ribose-5-phosphate  (cytosol)
   Genes: scaffold2_size492260_242 or scaffold2_size492260_259

7. dATP:D-glucose 6-phosphotransferase, EC 2.7.1.1, 2.7.1.2
   D-Glucose + dATP => H+ + D-glucose-6-phosphate + dADP  (cytosol)
   Genes: scaffold4_size319973_18

8. dATP:D-fructose 6-phosphotransferase, EC 2.7.1.1, 2.7.1.2
   D-Fructose + dATP => H+ + D-fructose-6-phosphate + dADP  (cytosol)
   Genes: scaffold4_size319973_18

9. ATP:D-mannose 6-phosphotransferase, EC 2.7.1.1, 2.7.1.2
   ATP + D-Mannose => H+ + ADP + D-mannose-6-phosphate  (cytosol)
   Genes: scaffold4_size319973_18

10. ITP:D-mannose 6-phosphotransferase, EC 2.7.1.1, 2.7.1.2
   ITP + D-Mannose => H+ + IDP + D-mannose-6-phosphate  (cytosol)
   Genes: scaffold4_size319973_18

11. dATP:D-mannose 6-phosphotransferase, EC 2.7.1.1, 2.7.1.2
   dATP + D-Mannose => H+ + dADP + D-mannose-6-phosphate  (cytosol)
   Genes: scaffold4_size319973_18

12. ATP:beta-D-glucose 6-phosphotransferase, EC 2.7.1.1, 2.7.1.2
   beta-D-Glucose + ATP => H+ + ADP + beta-D-Glucose 6-phosphate  (cytosol)
   Genes: scaffold4_size319973_18

13. alpha-D-glucose 1,6-phosphomutase, EC 5.4.2.2
   Glucose-1-phosphate <=> beta-D-Glucose 6-phosphate  (cytosol)
   Genes: scaffold2_size492260_259

14. ATP:D-glucosamine 6-phosphotransferase, EC 2.7.1.1, 2.7.1.2
   ATP + GLUM => H+ + ADP + D-Glucosamine phosphate  (cytosol)
   Genes: scaffold4_size319973_18

15. ITP:D-glucosamine 6-phosphotransferase, EC 2.7.1.1, 2.7.1.2
   ITP + GLUM => H+ + IDP + D-Glucosamine phosphate  (cytosol)
   Genes: scaffold4_size319973_18

16. dATP:D-glucosamine 6-phosphotransferase, EC 2.7.1.1, 2.7.1.2
   dATP + GLUM => H+ + D-Glucosamine phosphate + dADP  (cytosol)
   Genes: scaffold4_size319973_18

17. ATP:D-hexose 6-phosphotransferase, EC 2.7.1.1, 2.7.1.2
   ATP + D-Hexose => ADP + D-Hexose 6-phosphate  (cytosol)
   Genes: scaffold4_size319973_18

18. ITP:D-hexose 6-phosphotransferase, EC 2.7.1.1, 2.7.1.2
   ITP + D-Hexose => IDP + D-Hexose 6-phosphate  (cytosol)
   Genes: scaffold4_size319973_18

19. dATP:D-hexose 6-phosphotransferase, EC 2.7.1.1, 2.7.1.2
   dATP + D-Hexose => dADP + D-Hexose 6-phosphate  (cytosol)
   Genes: scaffold4_size319973_18

20. ATP:D-hexose 6-phosphotransferase, EC 2.7.1.1, 2.7.1.2
   ATP + Sorbitol => H+ + ADP + Sorbitol 6-phosphate  (cytosol)
   Genes: scaffold4_size319973_18

21. ITP:D-hexose 6-phosphotransferase, EC 2.7.1.1, 2.7.1.2
   ITP + Sorbitol => H+ + IDP + Sorbitol 6-phosphate  (cytosol)
   Genes: scaffold4_size319973_18

22. dATP:D-hexose 6-phosphotransferase, EC 2.7.1.1, 2.7.1.2
   dATP + Sorbitol => H+ + dADP + Sorbitol 6-phosphate  (cytosol)
   Genes: scaffold4_size319973_18

23. alpha-D-Hexose 1-phosphate 1,6-phosphomutase, EC 5.4.2.2
   alpha-D-Hexose 1-phosphate <=> alpha-D-Hexose 6-phosphate  (cytosol)
   Genes: scaffold2_size492260_259

24. ITP:D-glucose 6-phosphotransferase, EC 2.7.1.1, 2.7.1.2
   ITP + ALPHA-D-GLUCOSE => H+ + IDP + 6-O-phosphonato-alpha-D-glucopyranose  (cytosol)
   Genes: scaffold4_size319973_18

25. ITP:D-glucose 6-phosphotransferase, EC 2.7.1.1, 2.7.1.2
   beta-D-Glucose + ITP => H+ + IDP + beta-D-Glucose 6-phosphate  (cytosol)
   Genes: scaffold4_size319973_18

26. ATP:D-fructose 6-phosphotransferase, EC 2.7.1.1, 2.7.1.2
   ATP + D-Fructose => H+ + ADP + 6-O-phosphonato-beta-D-fructofuranose  (cytosol)
   Genes: scaffold4_size319973_18

27. ITP:D-fructose 6-phosphotransferase, EC 2.7.1.1, 2.7.1.2
   ITP + D-Fructose => H+ + IDP + 6-O-phosphonato-beta-D-fructofuranose  (cytosol)
   Genes: scaffold4_size319973_18

28. D-Ribose 1,5-phosphomutase, EC 5.4.2.7
   Ribose 1-phosphate <=> alpha-D-Ribose 5-phosphate  (cytosol)
   Genes: scaffold2_size492260_242 or scaffold2_size492260_259

29. dATP:D-glucose 6-phosphotransferase, EC 2.7.1.1, 2.7.1.2
   dATP + ALPHA-D-GLUCOSE => H+ + dADP + 6-O-phosphonato-alpha-D-glucopyranose  (cytosol)
   Genes: scaffold4_size319973_18

30. dATP:D-glucose 6-phosphotransferase, EC 2.7.1.1, 2.7.1.2
   beta-D-Glucose + dATP => H+ + dADP + beta-D-Glucose 6-phosphate  (cytosol)
   Genes: scaffold4_size319973_18

31. dATP:D-fructose 6-phosphotransferase, EC 2.7.1.1, 2.7.1.2
   D-Fructose + dATP => H+ + dADP + 6-O-phosphonato-beta-D-fructofuranose  (cytosol)
   Genes: scaffold4_size319973_18

32. ATP:D-mannose 6-phosphotransferase, EC 2.7.1.1, 2.7.1.2
   ATP + ALPHA-D-MANNOSE => H+ + ADP + D-mannose-6-phosphate  (cytosol)
   Genes: scaffold4_size319973_18

33. ATP:D-mannose 6-phosphotransferase, EC 2.7.1.1, 2.7.1.2
   ATP + beta-D-Mannose => H+ + ADP + D-mannose-6-phosphate  (cytosol)
   Genes: scaffold4_size319973_18

34. ITP:D-mannose 6-phosphotransferase, EC 2.7.1.1, 2.7.1.2
   ITP + ALPHA-D-MANNOSE => H+ + IDP + D-mannose-6-phosphate  (cytosol)
   Genes: scaffold4_size319973_18

35. ITP:D-mannose 6-phosphotransferase, EC 2.7.1.1, 2.7.1.2
   ITP + beta-D-Mannose => H+ + IDP + D-mannose-6-phosphate  (cytosol)
   Genes: scaffold4_size319973_18

36. dATP:D-mannose 6-phosphotransferase, EC 2.7.1.1, 2.7.1.2
   dATP + ALPHA-D-MANNOSE => H+ + dADP + D-mannose-6-phosphate  (cytosol)
   Genes: scaffold4_size319973_18

37. dATP:D-mannose 6-phosphotransferase, EC 2.7.1.1, 2.7.1.2
   dATP + beta-D-Mannose => H+ + dADP + D-mannose-6-phosphate  (cytosol)
   Genes: scaffold4_size319973_18

38. ATP:alpha-D-glucose 6-phosphotransferase, EC 2.7.1.1, 2.7.1.2
   ATP + ALPHA-D-GLUCOSE => H+ + ADP + 6-O-phosphonato-alpha-D-glucopyranose  (cytosol)
   Genes: scaffold4_size319973_18

39. ATP:D-glucosamine 6-phosphotransferase, EC 2.7.1.1, 2.7.1.2
   ATP + beta-D-Glucosamine => H+ + ADP + D-Glucosamine phosphate  (cytosol)
   Genes: scaffold4_size319973_18

40. ITP:D-glucosamine 6-phosphotransferase, EC 2.7.1.1, 2.7.1.2
   ITP + beta-D-Glucosamine => H+ + IDP + D-Glucosamine phosphate  (cytosol)
   Genes: scaffold4_size319973_18

41. dATP:D-glucosamine 6-phosphotransferase, EC 2.7.1.1, 2.7.1.2
   dATP + beta-D-Glucosamine => H+ + D-Glucosamine phosphate + dADP  (cytosol)
   Genes: scaffold4_size319973_18

42. ATP:D-fructose 6-phosphotransferase, EC 2.7.1.1, 2.7.1.2
   ATP + FRUCTOSE => H+ + ADP + 6-O-phosphonato-beta-D-fructofuranose  (cytosol)
   Genes: scaffold4_size319973_18

Genes: scaffold4_size319973_18, scaffold2_size492260_259, scaffold2_size492260_242

Subsystem: GDP-glucose biosynthesis